One subsystem of . (ModelSEED/MicrobiomeNotebooks), a genome-scale metabolic model of Coprococcus comes ATCC 27758: 11 reactions and 10 genes.
The model file names no subsystems; reactions are grouped by the subsystem or pathway that their identifiers have in BiGG, VMH, KEGG or MetaCyc, so a group may be only a fragment of its pathway.

- H2O + N-Succinyl-L-2,6-diaminopimelate ⇌ Succinate + LL-2,6-Diaminopimelate in the cytosol. N-Succinyl-LL-2,6-diaminoheptanedioate amidohydrolase (EC 3.5.1.18), encoded by GDGJDA_08320.
- LL-2,6-Diaminopimelate ⇌ meso-2,6-Diaminopimelate in the cytosol. LL-2,6-Diaminoheptanedioate 2-epimerase (EC 5.1.1.7), encoded by GDGJDA_11900.
- ATP + meso-2,6-Diaminopimelate + UDP-N-acetylmuramoyl-L-alanyl-D-glutamate → ADP + Phosphate + H+ + UDP-N-acetylmuramoyl-L-alanyl-D-gamma-glutamyl-meso-2-6-diaminopimelate in the cytosol. UDP-N-acetylmuramoyl-L-alanyl-D-glutamate:(L)-meso-2,6-diaminoheptanedioate gamma-ligase (ADP-forming) (EC 6.3.2.13), encoded by GDGJDA_03945 or GDGJDA_03950.
- ATP + Ala-Ala + UDP-N-acetylmuramoyl-L-alanyl-D-gamma-glutamyl-meso-2-6-diaminopimelate → ADP + Phosphate + H+ + UDP-N-acetylmuramoyl-L-alanyl-D-glutamyl-6-carboxy-L-lysyl-D-alanyl- D-alanine in the cytosol. UDP-N-acetylmuramoyl-L-alanyl-D-glutamyl-meso-2,6-diaminoheptanedioate:D-alanyl-D-alanine ligase(ADP-forming) (EC 6.3.2.10, 6.3.2.15), encoded by GDGJDA_15190.
- H+ + meso-2,6-Diaminopimelate → CO2 + L-Lysine in the cytosol. meso-2,6-diaminoheptanedioate carboxy-lyase (L-lysine-forming) (EC 4.1.1.20), encoded by GDGJDA_06845.
- 2-Oxoglutarate + LL-2,6-Diaminopimelate → H2O + L-Glutamate + H+ + tetrahydrodipicolinate in the cytosol. LL-2,6-diaminoheptanedioate:2-oxoglutarate aminotransferase (EC 2.6.1.83), encoded by GDGJDA_11895.
- NADP + tetrahydrodipicolinate ⇌ NADPH + H+ + Dihydrodipicolinate in the cytosol. 2,3,4,5-Tetrahydrodipicolinate:NADP+ oxidoreductase (EC 1.3.1.26), encoded by GDGJDA_11130.
- H2O + NADP + tetrahydrodipicolinate ⇌ NADPH + H+ + (2S,4S)-4-Hydroxy-2,3,4,5-tetrahydrodipicolinate in the cytosol. 2,3,4,5-tetrahydrodipicolinate:NADP+ 4-oxidoreductase, encoded by GDGJDA_11130.
- H2O + NAD + tetrahydrodipicolinate ⇌ NADH + H+ + (2S,4S)-4-Hydroxy-2,3,4,5-tetrahydrodipicolinate in the cytosol. 2,3,4,5-tetrahydrodipicolinate:NAD+ 4-oxidoreductase (EC 1.17.1.8), encoded by GDGJDA_11130.
- Pyruvate + L-Aspartate4-semialdehyde → H2O + H+ + (2S,4S)-4-Hydroxy-2,3,4,5-tetrahydrodipicolinate in the cytosol. L-aspartate-4-semialdehyde hydro-lyase [adding pyruvate and cyclizing; (2S,4S)-4-hydroxy-2,3,4,5-tetrahydrodipicolinate-forming] (EC 4.3.3.7), encoded by GDGJDA_11135 and GDGJDA_14185.
- L-2-Amino-6-oxopimelate → H2O + H+ + tetrahydrodipicolinate in the cytosol. rxn03012 (EC 3.5.99.-), no gene assigned.

Genes: GDGJDA_11900, GDGJDA_03945, GDGJDA_03950, GDGJDA_06845, GDGJDA_11895, GDGJDA_15190, GDGJDA_11130, GDGJDA_08320, GDGJDA_11135, GDGJDA_14185

Subsystem: Lysine biosynthesis